One subsystem of Path2Models BMID000000141263, a genome-scale metabolic model of Yersinia pestis (strain D182038): 15 reactions and 11 genes.
The model assigns no subsystems; reactions are grouped by the KEGG pathway of their KEGG reaction, so a group may be only a fragment of its pathway. Arrows are two-way because the pipeline did not curate directions.

1. acetyl-CoA:acetoacetyl-CoA C-acetyltransferase (thioester-hydrolysing, carboxymethyl-forming), EC 2.3.3.10, 4.1.3.5
   H(+) + CoA + (3S)-3-hydroxy-3-methylglutaryl-CoA(5-) ⇌ acetoacetyl-CoA(4-) + H2O + acetyl-CoA(4-)  (intracellular)
   Genes: YPD8_1280
   KEGG R01978

2. 1-Deoxy-D-xylulose-5-phosphate pyruvate-lyase (carboxylating), EC 2.2.1.7
   H(+) + pyruvate + D-glyceraldehyde 3-phosphate ⇌ CO(2) + 1-deoxy-D-xylulose 5-phosphate(2-)  (intracellular)
   Genes: YPD8_2775
   KEGG R05636

3. 1-Deoxy-D-xylulose-5-phosphate isomeroreductase, EC 1.1.1.267
   H(+) + NADPH + 1-deoxy-D-xylulose 5-phosphate(2-) ⇌ 2-C-methyl-D-erythritol 4-phosphate(2-) + NADP(+)  (intracellular)
   Genes: YPD8_1215
   KEGG R05688

4. CTP: 2-C-Methyl-D-erythritol 4-phosphate cytidylyltransferase, EC 2.7.7.60
   H(+) + diphosphate(3-) + 4-CDP-2-C-methyl-D-erythritol(2-) ⇌ H(+) + 2-C-methyl-D-erythritol 4-phosphate(2-) + CTP(3-)  (intracellular)
   Genes: YPD8_2944
   KEGG R05633

5. dimethyallyl diphosphate:NADP+ oxidoreductase, EC 1.17.1.2
   Dimethylallyl diphosphate + H2O + NADP(+) ⇌ H(+) + NADPH + 1-hydroxy-2-methyl-2-(E)-butenyl 4-diphosphate  (intracellular)
   Genes: YPD8_0417
   KEGG R07219

6. (E)-4-hydroxy-3-methylbut-2-en-1-yl-diphosphate:oxidized ferredoxin oxidoreductase (hydrating), EC 1.17.7.1
   H(+) + 2-C-methyl-D-erythritol 2,4-cyclic diphosphate(2-) + 2 reduced ferredoxin ⇌ 2 oxidized ferredoxin + H2O + 1-hydroxy-2-methyl-2-(E)-butenyl 4-diphosphate  (intracellular)
   Genes: YPD8_2429
   KEGG R08689

7. R08210, EC 1.17.1.2
   Dimethylallyl diphosphate + H2O + NAD(+) ⇌ H(+) + NADH(2-) + 1-hydroxy-2-methyl-2-(E)-butenyl 4-diphosphate  (intracellular)
   Genes: YPD8_0417
   KEGG R08210

8. isopentenyl-diphosphate:NAD(P)+ oxidoreductase, EC 1.17.1.2
   H2O + NADP(+) + Isopentenyl diphosphate ⇌ H(+) + NADPH + 1-hydroxy-2-methyl-2-(E)-butenyl 4-diphosphate  (intracellular)
   Genes: YPD8_0417
   KEGG R05884

9. isopentenyl-diphosphate:NAD+ oxidoreductase, EC 1.17.1.2
   H2O + NAD(+) + Isopentenyl diphosphate ⇌ H(+) + NADH(2-) + 1-hydroxy-2-methyl-2-(E)-butenyl 4-diphosphate  (intracellular)
   Genes: YPD8_0417
   KEGG R08209

10. ATP:4-(Cytidine 5'-diphospho)-2-C-methyl-D-erythritol 2-phosphotransferase, EC 2.7.1.148
   H(+) + 4-CDP-2-C-methyl-D-erythritol 2-phosphate + ADP ⇌ 4-CDP-2-C-methyl-D-erythritol(2-) + ATP  (intracellular)
   Genes: YPD8_1771
   KEGG R05634

11. 2-Phospho-4-(cytidine 5'-diphospho)-2-C-methyl-D-erythritol CMP-lyase (cyclizing), EC 4.6.1.12
   4-CDP-2-C-methyl-D-erythritol 2-phosphate ⇌ 2-C-methyl-D-erythritol 2,4-cyclic diphosphate(2-) + CMP  (intracellular)
   Genes: YPD8_2943
   KEGG R05637

12. GPPSYN-RXN, EC 2.5.1.1, 2.5.1.10, 2.5.1.29
   Dimethylallyl diphosphate + Isopentenyl diphosphate ⇌ Geranyl diphosphate + diphosphate(3-)  (intracellular)
   Genes: YPD8_2774
   KEGG R01658

13. Geranyl-diphosphate:isopentenyl-diphosphate geranyltrans-transferase, EC 2.5.1.1, 2.5.1.10, 2.5.1.29
   Geranyl diphosphate + Isopentenyl diphosphate ⇌ diphosphate(3-) + Farnesyl diphosphate  (intracellular)
   Genes: YPD8_2774
   KEGG R02003

14. (2E,6E)-farnesyl-diphosphate:isopentenyl-diphosphate cistransferase (adding 8 isopentenyl units), EC 2.5.1.31
   Farnesyl diphosphate + 8 Isopentenyl diphosphate ⇌ 8 diphosphate(3-) + Undecaprenyl diphosphate  (intracellular)
   Genes: YPD8_1216
   KEGG R06447

15. (2E,6E)-farnesyl-diphosphate:isopentenyl-diphosphate farnesyltranstransferase (adding 5 isopentenyl units), EC 2.5.1.90
   Farnesyl diphosphate + 5 Isopentenyl diphosphate ⇌ 5 diphosphate(3-) + all-trans-Octaprenyl diphosphate  (intracellular)
   Genes: YPD8_3088
   KEGG R09248

Subsystem: Terpenoid backbone biosynthesis